Cardiolipin Biosynthesis CL(14:1(9Z)/14:1(11Z)/18:0/24:0) (PW010472)

Organism: Saccharomyces cerevisiae S288C
Source: YMDB

Reactions of these enzymes among the pathway's metabolites
1. PA(14:1(9Z)/14:1(11Z)) + Hydrogen Ion + Cytidine triphosphate => Pyrophosphate + CDP-DG(14:1(9Z)/14:1(11Z)); enzyme: Phosphatidate cytidylyltransferase (CDS1), Phosphatidate cytidylyltransferase, mitochondrial (TAM41)
2. CDP-DG(14:1(9Z)/14:1(11Z)) + Glycerol 3-phosphate => PGP(16:0/16:0) + Hydrogen Ion + Cytidine monophosphate; enzyme: CDP-diacylglycerol--glycerol-3-phosphate 3-phosphatidyltransferase (PGS1)
3. PGP(16:0/16:0) + water => phosphate + PG(16:0/16:0); enzyme: Phosphatidylglycerophosphatase GEP4, mitochondrial (GEP4)
4. PG(16:0/16:0) + CDP-DG(18:0/24:0) => Cytidine monophosphate + Hydrogen Ion + CL(14:1(9Z)/14:1(11Z)/18:0/24:0); enzyme: Cardiolipin synthase (CRD1)
5. CL(14:1(9Z)/14:1(11Z)/18:0/24:0) => 1-MLCL(0:0/16:0/16:0/16:0); enzyme: Cld1p (N1P9W4)
6. 2-MLCL(16:0/16:0/16:0/0:0) => CL(14:1(9Z)/14:1(11Z)/18:0/24:0); enzyme: Taz1p (N1NWI7)

Proteins
Probable 1-acyl-sn-glycerol-3-phosphate acyltransferase (SLC1, YDL052C, P33333); Glycerol-3-phosphate O-acyltransferase 1 (GPT1, YBL011W, P32784); Glycerol-3-phosphate O-acyltransferase 2 (GPT2, YKR067W, P36148); Lysophospholipid acyltransferase (ALE1, YOR175C, Q08548); CDP-diacylglycerol--glycerol-3-phosphate 3-phosphatidyltransferase (PGS1, YCL004W, P25578); Phosphatidate cytidylyltransferase (CDS1, YBR029C, P38221); Cardiolipin synthase (CRD1, YDL142C, Q07560); Lipase 5 (TGL5, YOR081C, Q12043); Lipase 4 (TGL4, YKR089C, P36165); Phosphatidylglycerophosphatase GEP4, mitochondrial (GEP4, YHR100C, P38812); Taz1p (N1NWI7); Cld1p (N1P9W4); Mitochondrial distribution and morphology protein 35 (MDM35, YKL053C-A, O60200); Mitochondrial distribution and morphology protein 10 (MDM10, YAL010C, P18409); Maintenance of mitochondrial morphology protein 1 (MMM1, YLL006W, P41800); Mitochondrial distribution and morphology protein 34 (MDM34, YGL219C, P53083); Phosphatidate cytidylyltransferase, mitochondrial (TAM41, YGR046W, P53230); Protein UPS1, mitochondrial (UPS1, YLR193C, Q05776); Lysophosphatidic acid:oleoyl-CoA acyltransferase 1 (LOA1, YPR139C, Q06508); Mitochondrial distribution and morphology protein 12 (MDM12, YOL009C, Q92328)

Metabolites
Coenzyme A; Glycerol 3-phosphate; Pyrophosphate; LPA(16:0/0:0); Cytidine triphosphate; Palmityl-CoA; Dihydroxyacetone phosphate; Cytidine monophosphate; NADPH; NADP; hexadec-2-enoyl-CoA; palmitoyl-CoA; hydron; water; phosphate; PA(16:0/16:1(9Z)); CL(14:1(9Z)/14:1(11Z)/18:0/24:0); 1-MLCL(0:0/16:0/16:0/16:0); 2-MLCL(16:0/16:0/16:0/0:0); CDP-DG(14:1(9Z)/14:1(11Z)); CDP-DG(18:0/24:0); PA(14:1(9Z)/14:1(11Z)); PGP(16:0/16:0); PG(16:0/16:0); Glycerone phosphate